A KEGG organism pathway
Organism: Mycoplasmopsis synoviae ATCC 25204 (Prokaryotes > Bacteria > Mycoplasmatota > Mycoplasmopsis)
Projected from a reference pathway through KEGG orthologs, so not all of it need apply to this organism.
Only part of this genome's gene assignments is listed here.

Reactions
  5-Amino-6-(5'-phospho-D-ribitylamino)uracil => 5-Amino-6-(1-D-ribitylamino)uracil. 5-Amino-6-(5'-phospho-D-ribitylamino)uracil + H2O <=> 5-Amino-6-(1-D-ribitylamino)uracil + Orthophosphate (R07280, EC 3.1.3.104). Catalysed by 5-amino-6-(5-phospho-D-ribitylamino)uracil phosphatase: VY93_00185, VY93_03380.
  Riboflavin => FMN. ATP + Riboflavin <=> ADP + FMN (R00549, EC 2.7.1.26). Catalysed by riboflavin kinase / FMN adenylyltransferase: VY93_03110.
  FMN => FAD. ATP + FMN <=> Diphosphate + FAD (R00161, EC 2.7.7.2). Catalysed by riboflavin kinase / FMN adenylyltransferase: VY93_03110.

Name of this pathway: Riboflavin metabolism - Mycoplasmopsis synoviae ATCC 25204
KEGG pathway mso00740
Class: Metabolism > Metabolism of cofactors and vitamins
